One subsystem of Path2Models BMID000000142235, a genome-scale metabolic model of Escherichia coli (strain B / BL21-DE3): 4 reactions and 3 genes.
The model assigns no subsystems; reactions are grouped by the KEGG pathway of their KEGG reaction, so a group may be only a fragment of its pathway. Arrows are two-way because the pipeline did not curate directions.

- CoA + 5-methyl-3-oxo-4-hexenoyl-CoA <-> acetyl-CoA(4-) + 3-methylbut-2-enoyl-CoA in the intracellular. 3-methylcrotonyl-CoA:acetyl-CoA C-acyltransferase (EC 2.3.1.16), encoded by B21_02227.
- CoA + 7-methyl-3-oxooct-6-enoyl-CoA OK <-> acetyl-CoA(4-) + 5-methylhex-4-enoyl-CoA in the intracellular. 7-methyl-3-oxo-6-octenoyl-CoA:acetyl-CoA C-acyltransferase (EC 2.3.1.-, 2.3.1.16), encoded by B21_02227.
- H(+) + NADH(2-) + 5-methyl-3-oxo-4-hexenoyl-CoA <-> 3-hydroxy-5-methylhex-4-enoyl-CoA + NAD(+) in the intracellular. 3-hydroxy-5-methylhex-4-enoyl-CoA:NAD+ oxidoreductase (EC 1.1.1.35), encoded by B21_02226 or B21_03686.
- H2O + (2E)-5-methylhexa-2,4-dienoyl-CoA <-> 3-hydroxy-5-methylhex-4-enoyl-CoA in the intracellular. 3-hydroxy-5-methylhex-4-enoyl-CoA hydro-lyase (EC 4.2.1.-, 4.2.1.17), encoded by B21_02226 or B21_03686.

Subsystem: Geraniol degradation